One subsystem of Gut microbiome atlas model msp_0163, a genome-scale metabolic model of Firmicutes bacterium CAG:227 (metagenomic species pangenome msp_0163): 8 reactions.
The model file names no subsystems; reactions are grouped by the subsystem or pathway that their identifiers have in BiGG, VMH, KEGG or MetaCyc, so a group may be only a fragment of its pathway.

1. UDP-N-acetylmuramoyl-L-alanyl-D-glutamyl-L-lysine:alanyl-D-alanine, EC 6.3.2.10
   ATP + Ala-Ala + UDP-N-acetylmuramoyl-L-alanyl-D-glutamyl-L-lysine => ADP + Phosphate + H+ + UDP-N-acetylmuramoyl-L-alanyl-D-glutamyl-L-lysyl-D-alanyl-D-alanine  (cytosol)

2. UDP-N-acetylmuramoyl-L-alanyl-D-glutamyl-L-lysine:alanyl-D-alanine, EC 6.3.2.10
   ATP + Ala-Ala + UDP-N-acetylmuramoyl-L-alanyl-gamma-D-glutamyl-L-lysine => ADP + Phosphate + H+ + UDPMurAc(oyl-L-Ala-D-gamma-Glu-L-Lys-D-Ala-D-Ala)  (cytosol)

3. UDPMurAc(oyl-L-Ala-D-gamma-Glu-L-Lys-D-Ala-D-Ala):undecaprenyl-, EC 2.7.8.13
   Undecaprenylphosphate + UDPMurAc(oyl-L-Ala-D-gamma-Glu-L-Lys-D-Ala-D-Ala) <=> UMP + MurAc(oyl-L-Ala-D-gamma-Glu-L-Lys-D-Ala-D-Ala)-diphospho- undecaprenol  (cytosol)

4. UDPMurAc(oyl-L-Ala-D-gamma-Glu-L-Lys-D-Ala-D-Ala):undecaprenyl-, EC 2.7.8.13
   Undecaprenylphosphate + UDP-N-acetylmuramoyl-L-alanyl-D-glutamyl-6-carboxy-L-lysyl-D-alanyl- D-alanine <=> UMP + Undecaprenyl-diphospho-N-acetylmuramoyl-L-alanyl-D-glutamyl-meso-2-6-diaminopimeloyl-D-alanyl-D-alanine  (cytosol)

5. UDP-N-acetylglucosamine-N-acetylmuramyl-(pentapeptide)pyrophosphoryl-undecaprenol N-acetylglucosamine transferase, EC 2.4.1.227
   UDP-N-acetylglucosamine + Undecaprenyl-diphospho-N-acetylmuramoyl-L-alanyl-D-glutamyl-meso-2-6-diaminopimeloyl-D-alanyl-D-alanine <=> UDP + Undecaprenyl-diphospho-N-acetylmuramoyl--N-acetylglucosamine-L-ala-D-glu-meso-2-6-diaminopimeloyl-D-ala-D-ala  (cytosol)

6. UDP-N-acetylglucosamine-N-acetylmuramyl-(pentapeptide)pyrophosphoryl-undecaprenol N-acetylglucosamine transferase, EC 2.4.1.227
   UDP-N-acetylglucosamine + MurAc(oyl-L-Ala-D-gamma-Glu-L-Lys-D-Ala-D-Ala)-diphospho- undecaprenol <=> UDP + Undecaprenyl-diphospho-N-acetylmuramoyl-(N-acetylglucosamine)-L-alanyl-gamma-D-glutamyl-L-lysyl-D-alanyl-D-alanine  (cytosol)

7. Undecaprenyl-diphospho-N-acetylmuramoyl-(N-acetylglucosamine)-, EC 6.3.1.2
   ATP + NH3 + Undecaprenyl-diphospho-N-acetylmuramoyl-(N-acetylglucosamine)-L-alanyl-gamma-D-glutamyl-L-lysyl-D-alanyl-D-alanine => ADP + Phosphate + H+ + Undecaprenyl-diphospho-N-acetylmuramoyl-(N-acetylglucosamine)-L-alanyl-D-isoglutaminyl-L-lysyl-D-alanyl-D-alanine  (cytosol)

8. Undecaprenyl-diphosphate phosphohydrolase, EC 3.6.1.27
   H2O + Bactoprenyl diphosphate => Phosphate + H+ + Undecaprenylphosphate  (cytosol)

Subsystem: Peptidoglycan biosynthesis